One subsystem of AGORA2 Escherichia coli 2872800, a genome-scale metabolic model of Escherichia coli 2872800, version 2.01: 35 reactions and 40 genes.

1. 3-hydroxycinnamate hydroxylase, EC 1.14.13.-
   3-hydroxycinnamic acid + H+ + NADH + O2 → 2,3-dihydroxicinnamic acid + H2O + NAD+  (cytosol)
   Genes: EC2872800_RS20910

2. 2,3-dihydroxycinnamate 1,2-dioxygenase, EC 1.13.11.16
   2,3-dihydroxicinnamic acid + O2 → H+ + 2-hydroxy-6-ketononatrienedioate  (cytosol)
   Genes: EC2872800_RS20905

3. 2-hydroxy-6-ketononotrienedioate hydrolase, EC 3.7.1.14
   H2O + 2-hydroxy-6-ketononatrienedioate → Fumarate + H+ + 2-Oxopent-4-enoate  (cytosol)
   Genes: EC2872800_RS20900

4. 2-oxopent-4-enoate hydratase, EC 4.2.1.80
   H2O + 2-Oxopent-4-enoate → 4-Hydroxy-2-oxopentanoate  (cytosol)
   Genes: WP_000160724.1 or EC2872800_RS20895

5. 4-hydroxy-2-oxopentanoate aldolase, EC 4.1.3.39
   4-Hydroxy-2-oxopentanoate → Acetaldehyde + Pyruvate  (cytosol)
   Genes: (WP_001013499.1 or EC2872800_RS20885) or (EC2872800_RS20885 or WP_001013499.1)

6. 3-(3-hydroxy-phenyl)propionate hydroxylase, EC 1.14.13.-
   3-(3-hydroxy-phenyl)propionate + H+ + NADH + O2 → 3-(2,3-Dihydroxyphenyl)propanoate + H2O + NAD+  (cytosol)
   Genes: EC2872800_RS20910

7. 2,3-dihydroxypheylpropionate 1,2-dioxygenase, EC 1.13.11.16
   3-(2,3-Dihydroxyphenyl)propanoate + O2 → H+ + 2-Hydroxy-6-oxonona-2,4-diene-1,9-dioate  (cytosol)
   Genes: EC2872800_RS20905

8. 2-hydroxy-6-ketonona-2,4-dienedioic acid hydrolase, EC 3.7.1.-
   H2O + 2-Hydroxy-6-oxonona-2,4-diene-1,9-dioate → H+ + 2-Oxopent-4-enoate + Succinate  (cytosol)
   Genes: EC2872800_RS20900

9. Cinnamate dioxygenase, EC 1.14.12.19, 1.14.12.-
   trans-Cinnamate + H+ + NADH + O2 → cis-3-(3-carboxyethenyl)-3,5-cyclohexadiene-1,2-diol + NAD+  (cytosol)
   Genes: EC2872800_RS09810 or EC2872800_RS09805

10. 2,3-dihydroxycinnamate dehydrogenase, EC 1.3.1.87
   cis-3-(3-carboxyethenyl)-3,5-cyclohexadiene-1,2-diol + NAD+ → 2,3-dihydroxicinnamic acid + H+ + NADH  (cytosol)
   Genes: EC2872800_RS09795

11. 3-deoxy-D-arabino-heptulosonate 7-phosphate synthetase, EC 4.1.2.15
   D-Erythrose 4-phosphate + H2O + Phosphoenolpyruvate → 2-Dehydro-3-deoxy-D-arabino-heptonate 7-phosphate + phosphate  (cytosol)
   Genes: unknown gene and (EC2872800_RS09320 or EC2872800_RS14500 or EC2872800_RS18740) and unknown gene

12. 3-dehydroquinate synthase, EC 4.2.3.4
   2-Dehydro-3-deoxy-D-arabino-heptonate 7-phosphate → 3-Dehydroquinate + phosphate  (cytosol)
   Genes: WP_000439850.1 or EC2872800_RS04990

13. 3-dehydroquinate dehydratase, irreversible, EC 4.2.1.10
   3-Dehydroquinate → 3-Dehydroshikimate + H2O  (cytosol)
   Genes: EC2872800_RS14565

14. shikimate dehydrogenase, EC 1.1.1.25
   3-Dehydroshikimate + H+ + NADPH ⇌ NADP+ + Shikimate  (cytosol)
   Genes: EC2872800_RS22740 or EC2872800_RS14570 or WP_001667338.1 or WP_000383460.1

15. shikimate:NAD+ 3-oxidoreductase
   NAD+ + Shikimate ⇌ 3-Dehydroshikimate + H+ + NADH  (cytosol)
   Genes: WP_000383460.1

16. shikimate kinase, EC 2.7.1.71
   ATP + Shikimate → ADP + H+ + Shikimate 5-phosphate  (cytosol)
   Genes: 1116034.3.3975_1.peg

17. 3-phosphoshikimate 1-carboxyvinyltransferase, EC 2.5.1.19
   Phosphoenolpyruvate + Shikimate 5-phosphate ⇌ 5-O-(1-Carboxyvinyl)-3-phosphoshikimate + phosphate  (cytosol)
   Genes: 1116034.3.1178_6.peg

18. chorismate synthase, EC 4.2.3.5
   5-O-(1-Carboxyvinyl)-3-phosphoshikimate → chorismate + phosphate  (cytosol)
   Genes: 1116034.3.2668_9.peg

19. chorismate mutase, EC 5.4.99.5
   chorismate → Prephenate  (cytosol)
   Genes: 1116034.3.3020_10_13.peg or 1116034.3.3021_10_23.peg or 1116034.3.642_10.peg

20. L-arogenate aminotransferase
   L-Arogenate + 2-Oxoglutarate ⇌ L-glutamate + Prephenate  (cytosol)
   Genes: WP_001709298.1 or EC2872800_RS06390

21. 3,4-Dihydroxy-L-phenylalanine:2-oxoglutarate aminotransferase
   2 L-dopa + 2 2-Oxoglutarate ⇌ 2 3-(4-hydroxyphenyl)pyruvate + 2 L-glutamate + O2  (cytosol)
   Genes: WP_000057127.1

22. Phenylalanine Transaminase, EC 2.6.1.1, 2.6.1.42, 2.6.1.5, 2.6.1.57, 2.6.1.58, 2.6.1.9
   2-Oxoglutarate + L-phenylalanine ⇌ L-glutamate + keto-phenylpyruvate  (cytosol)
   Genes: 1116034.3.1198_21.peg or 1116034.3.2344_20.peg or 1116034.3.4651_16.peg or 1116034.3.4946_21.peg

23. Phenylpyruvate:Oxygen Oxidoreductase (Hydroxylating, Decarboxylating), EC 1.13.11.27
   O2 + keto-phenylpyruvate → 2-Hydroxyphenylacetate + CO2  (cytosol)
   Genes: EC2872800_RS00985 or EC2872800_RS00985

24. L-arogenate:2-oxoglutarate aminotransferase, EC 2.6.1.57
   L-Arogenate + Oxaloacetate ⇌ L-aspartate + Prephenate  (cytosol)
   Genes: 1116034.3.1198_21.peg or 1116034.3.2344_20.peg or 1116034.3.4651_16.peg or 1116034.3.4946_21.peg

25. prephenate dehydratase, EC 4.2.1.51
   H+ + Prephenate → CO2 + H2O + keto-phenylpyruvate  (cytosol)
   Genes: 1116034.3.3020_10_13.peg

26. L-quinate:NADP+ 3-oxidoreductase
   NADP+ + Quinate ⇌ 3-Dehydroquinate + H+ + NADPH  (cytosol)
   Genes: WP_000383460.1

27. Quinate:NAD+ 5-oxidoreductase
   NAD+ + Quinate ⇌ 3-Dehydroquinate + H+ + NADH  (cytosol)
   Genes: WP_000383460.1

28. Melilotate 3-monooxygenase, EC 1.14.13.4
   H+ + Melilotate + NADH + O2 → 3-(2,3-Dihydroxyphenyl)propanoate + H2O + NAD+  (cytosol)
   Genes: EC2872800_RS20910

29. L-Phenylalanine Carboxy-Lyase, EC 4.1.1.28, 4.1.1.53
   H+ + L-phenylalanine → CO2 + 2-phenylethanamine  (cytosol)
   Genes: EC2872800_RS02305 or WP_001388743.1

30. Phenylpropanoate Dioxygenase, EC 1.14.12.19
   H+ + NADH + O2 + Phenylpropanoate → cis-3-(3-carboxyethyl)-3,5-cyclohexadiene-1,2-diol + NAD+  (cytosol)
   Genes: EC2872800_RS09810 or EC2872800_RS09805 or (EC2872800_RS09800 and EC2872800_RS09790)

31. 2,3-dihydroxyphenylpropionate dehydrogenase, EC 1.3.1.87
   cis-3-(3-carboxyethyl)-3,5-cyclohexadiene-1,2-diol + NAD+ → 3-(2,3-Dihydroxyphenyl)propanoate + H+ + NADH  (cytosol)
   Genes: EC2872800_RS09795

32. Phenylacetaldehyde:NAD+ Oxidoreductase Phenylalanine Metabolism Styrene Degradation, EC 1.2.1.5
   H2O + NAD+ + phenylacetaldehyde → 2 H+ + NADH + phenylacetate  (cytosol)
   Genes: EC2872800_RS13870

33. Phenylacetate Coenzyme A Ligase, EC 6.2.1.30
   ATP + CoA + phenylacetate → AMP + phenylacetyl-CoA(4-) + Diphosphate  (cytosol)
   Genes: EC2872800_RS13935

34. predicted multicomponent oxygenase/reductase subunit for phenylacetic acid degradation, EC 1.14.13.149
   H2O + O2 + phenylacetyl-CoA(4-) → cis-dihydrodiol derivative of phenylacetyl-CoA  (cytosol)

35. Beta-ketoadipyl-CoA thiolase, EC 2.3.1.16
   CoA + cis-dihydrodiol derivative of phenylacetyl-CoA + H2O → Acetyl-CoA + 3-hydroxyadipyl-CoA  (cytosol)

Subsystem: Phenylalanine metabolism